One subsystem of Generated by homology with MetaCyc database (JunGeng/Microbiota-D3), a genome-scale metabolic model of Blautia hansenii DSM 20583: 3 reactions and 7 genes.

- ATP + alpha-D-glucopyranose 1-phosphate + H+ -> ADP-alpha-D-glucose + diphosphate in the system. ADP-glucose pyrophosphorylase;glucose 1-phosphate adenylyltransferase;glucose-1-phosphate adenylyltransferase (EC 2.7.7.27), encoded by CGC63_RS14190 [WP_003022323.1] or glgD [WP_003022324.1].
- alpha-D-glucopyranose 1-phosphate <-> D-glucose-6-phosphate in the system. phosphoglucomutase;alpha-phosphoglucomutase (EC 5.4.2.2), encoded by CGC63_RS14950 [WP_003021954.1] or CGC63_RS02660 [WP_040351026.1].
- D-glucose-6-phosphate <-> beta-D-fructofuranose 6-phosphate in the system. phosphohexose isomerase;phosphoglucose isomerase;glucose-6-phosphate isomerase;Glucose-6-phosphate isomerase;glucose 6-phosphate isomerase (EC 5.3.1.9), encoded by CGC63_RS15535 [WP_003019839.1] or CGC63_RS01960 [WP_004221447.1] or CGC63_RS04525 [WP_004223388.1].

Subsystem: starch biosynthesis